Biosynthesis of nucleotide sugars - Nitratidesulfovibrio liaohensis
KEGG pathway clih01250
Organism: Nitratidesulfovibrio liaohensis (Prokaryotes > Bacteria > Thermodesulfobacteriota > Nitratidesulfovibrio)
Projected from a reference pathway through KEGG orthologs, so not all of it need apply to this organism.
Only part of this genome's gene assignments is listed here.
Class: Pathway map

UDP-MurNAc biosynthesis, Fru-6P => UDP-MurNAc (module M00995, complete in this genome)
Step 1: D-Fructose 6-phosphate => D-Glucosamine 6-phosphate. L-Glutamine + D-Fructose 6-phosphate <=> L-Glutamate + D-Glucosamine 6-phosphate (R00768, EC 2.6.1.16). Catalysed by glutamine---fructose-6-phosphate transaminase (isomerizing): glmS (KPS_001948).
Step 2: D-Glucosamine 6-phosphate => alpha-D-Glucosamine 1-phosphate. alpha-D-Glucosamine 1-phosphate <=> D-Glucosamine 6-phosphate (R02060, EC 5.4.2.10). Catalysed by phosphoglucosamine mutase: glmM (KPS_000077).
Step 3: alpha-D-Glucosamine 1-phosphate => N-Acetyl-alpha-D-glucosamine 1-phosphate. Acetyl-CoA + alpha-D-Glucosamine 1-phosphate <=> CoA + N-Acetyl-alpha-D-glucosamine 1-phosphate (R05332, EC 2.3.1.157). Catalysed by bifunctional UDP-N-acetylglucosamine pyrophosphorylase / glucosamine-1-phosphate N-acetyltransferase: glmU (KPS_001454).
Step 4: N-Acetyl-alpha-D-glucosamine 1-phosphate => UDP-N-acetyl-alpha-D-glucosamine. UTP + N-Acetyl-alpha-D-glucosamine 1-phosphate <=> Diphosphate + UDP-N-acetyl-alpha-D-glucosamine (R00416, EC 2.7.7.23). Catalysed by bifunctional UDP-N-acetylglucosamine pyrophosphorylase / glucosamine-1-phosphate N-acetyltransferase: glmU.
Step 5: UDP-N-acetyl-alpha-D-glucosamine => UDP-N-acetyl-3-(1-carboxyvinyl)-D-glucosamine. Phosphoenolpyruvate + UDP-N-acetyl-alpha-D-glucosamine <=> UDP-N-acetyl-3-(1-carboxyvinyl)-D-glucosamine + Orthophosphate (R00660, EC 2.5.1.7). Catalysed by UDP-N-acetylglucosamine 1-carboxyvinyltransferase: murA (KPS_002853).
Step 6: UDP-N-acetyl-3-(1-carboxyvinyl)-D-glucosamine => UDP-N-acetylmuramate. UDP-N-acetylmuramate + NAD+ <=> UDP-N-acetyl-3-(1-carboxyvinyl)-D-glucosamine + NADH + H+ (R03191, EC 1.3.1.98). Catalysed by UDP-N-acetylmuramate dehydrogenase: murB (KPS_001153). Alternatively: UDP-N-acetylmuramate + NADP+ <=> UDP-N-acetyl-3-(1-carboxyvinyl)-D-glucosamine + NADPH + H+ (R03192, EC 1.3.1.98). Catalysed by UDP-N-acetylmuramate dehydrogenase: murB.

ADP-LDmanHep biosynthesis, sedoheptulose-7P => ADP-LDmanHep (module M00064, complete in this genome)
Step 1: Sedoheptulose 7-phosphate <=> D-glycero-beta-D-manno-Heptose 7-phosphate (R05645, EC 5.3.1.28). Catalysed by D-sedoheptulose 7-phosphate isomerase: KPS_000704.
Step 2: D-glycero-beta-D-manno-Heptose 7-phosphate => D-glycero-beta-D-manno-Heptose 1,7-bisphosphate. ATP + D-glycero-beta-D-manno-Heptose 7-phosphate <=> ADP + D-glycero-beta-D-manno-Heptose 1,7-bisphosphate (R05646, EC 2.7.1.167). Catalysed by D-glycero-beta-D-manno-heptose-7-phosphate kinase: KPS_002285.
Step 3: D-glycero-beta-D-manno-Heptose 1,7-bisphosphate => D-glycero-beta-D-manno-Heptose 1-phosphate. D-glycero-beta-D-manno-Heptose 1,7-bisphosphate + H2O <=> D-glycero-beta-D-manno-Heptose 1-phosphate + Orthophosphate (R05647, EC 3.1.3.82). Catalysed by D-glycero-D-manno-heptose 1,7-bisphosphate phosphatase: KPS_003591.
Step 4: D-glycero-beta-D-manno-Heptose 1-phosphate => ADP-D-glycero-beta-D-manno-heptose. ATP + D-glycero-beta-D-manno-Heptose 1-phosphate <=> Diphosphate + ADP-D-glycero-beta-D-manno-heptose (R05644, EC 2.7.7.70). Catalysed by D-glycero-beta-D-manno-heptose 1-phosphate adenylyltransferase: rfaE2 (KPS_002774).
Step 5: ADP-D-glycero-beta-D-manno-heptose <=> ADP-L-glycero-beta-D-manno-heptose (R05176, EC 5.1.3.20). Catalysed by ADP-L-glycero-D-manno-heptose 6-epimerase: rfaD (KPS_001978).

CMP-KDO biosynthesis, ribulose-5P => CMP-KDO (module M00063, complete in this genome)
Step 1: D-Ribulose 5-phosphate => D-Arabinose 5-phosphate. D-Arabinose 5-phosphate <=> D-Ribulose 5-phosphate (R01530, EC 5.3.1.13). Catalysed by arabinose-5-phosphate isomerase: KPS_002679.
Step 2: D-Arabinose 5-phosphate => 3-Deoxy-D-manno-octulosonate 8-phosphate. 3-Deoxy-D-manno-octulosonate 8-phosphate + Orthophosphate <=> Phosphoenolpyruvate + D-Arabinose 5-phosphate + H2O (R03254, EC 2.5.1.55). Catalysed by 2-dehydro-3-deoxyphosphooctonate aldolase (KDO 8-P synthase): kdsA (KPS_000551).
Step 3: 3-Deoxy-D-manno-octulosonate 8-phosphate => 3-Deoxy-D-manno-octulosonate. 3-Deoxy-D-manno-octulosonate 8-phosphate + H2O <=> 3-Deoxy-D-manno-octulosonate + Orthophosphate (R03350, EC 3.1.3.45). Catalysed by 3-deoxy-D-manno-octulosonate 8-phosphate phosphatase (KDO 8-P phosphatase): KPS_000550.
Step 4: 3-Deoxy-D-manno-octulosonate => CMP-3-deoxy-D-manno-octulosonate. CTP + 3-Deoxy-D-manno-octulosonate <=> Diphosphate + CMP-3-deoxy-D-manno-octulosonate (R03351, EC 2.7.7.38). Catalysed by 3-deoxy-manno-octulosonate cytidylyltransferase (CMP-KDO synthetase): KPS_002147, kdsB (KPS_002810).

dTDP-L-Rha biosynthesis, Glc-1P => dTDP-L-Rha (module M00793, complete in this genome)
Step 1: D-Glucose 1-phosphate => dTDP-glucose. dTTP + D-Glucose 1-phosphate <=> Diphosphate + dTDP-glucose (R02328, EC 2.7.7.24). Catalysed by glucose-1-phosphate thymidylyltransferase: rfbA (KPS_001662).
Step 2: dTDP-glucose => dTDP-4-oxo-6-deoxy-D-glucose. dTDP-glucose <=> dTDP-4-oxo-6-deoxy-D-glucose + H2O (R06513, EC 4.2.1.46). Catalysed by dTDP-glucose 4,6-dehydratase: rfbB (KPS_000165).
Step 3: dTDP-4-oxo-6-deoxy-D-glucose <=> dTDP-4-dehydro-beta-L-rhamnose (R06514, EC 5.1.3.13). Catalysed by dTDP-4-dehydrorhamnose 3,5-epimerase: KPS_002156, rfbC (KPS_003124).
Step 4: dTDP-4-dehydro-beta-L-rhamnose => dTDP-L-rhamnose. dTDP-L-rhamnose + NADP+ <=> dTDP-4-dehydro-beta-L-rhamnose + NADPH + H+ (R02777, EC 1.1.1.133). Catalysed by dTDP-4-dehydrorhamnose reductase: rfbD (KPS_000164).

UDP-GalNAcA biosynthesis, UDP-GlcNAc => UDP-GalNAcA (module M01036, complete in this genome)
Step 1: UDP-N-acetyl-alpha-D-glucosamine => UDP-N-acetyl-2-amino-2-deoxy-D-glucuronate. UDP-N-acetyl-alpha-D-glucosamine + 2 NAD+ + H2O <=> UDP-N-acetyl-2-amino-2-deoxy-D-glucuronate + 2 NADH + 2 H+ (R00421, EC 1.1.1.136). Catalysed by UDP-N-acetyl-D-glucosamine/UDP-N-acetyl-D-galactosamine dehydrogenase: KPS_002901.
Step 2: UDP-N-acetyl-2-amino-2-deoxy-D-glucuronate <=> UDP-N-acetyl-D-galactosaminuronic acid (R08706, EC 5.1.3.45). Catalysed by UDP-N-acetylglucosamine/UDP-N-acetyl-alpha-D-glucosaminouronate 4-epimerase: KPS_002648.
Step 3: From the substrate of step 1: UDP-N-acetyl-alpha-D-glucosamine <=> UDP-N-acetyl-D-galactosamine (R00418, EC 5.1.3.7). Catalysed by UDP-N-acetylglucosamine/UDP-N-acetyl-alpha-D-glucosaminouronate 4-epimerase: KPS_002648.
Step 4: UDP-N-acetyl-D-galactosamine => UDP-N-acetyl-D-galactosaminuronic acid. UDP-N-acetyl-D-galactosamine + 2 NAD+ + H2O <=> UDP-N-acetyl-D-galactosaminuronic acid + 2 NADH + 2 H+ (R06894, EC 1.1.1.-). Catalysed by UDP-N-acetyl-D-glucosamine/UDP-N-acetyl-D-galactosamine dehydrogenase: KPS_002901.

UDP-Glc biosynthesis, Glc => UDP-Glc (module M00549, complete in this genome)
Step 1: alpha-D-Glucose => alpha-D-Glucose 6-phosphate. ATP + alpha-D-Glucose <=> ADP + alpha-D-Glucose 6-phosphate (R01786, EC 2.7.1.2). Catalysed by glucokinase: KPS_001093.
Step 2: alpha-D-Glucose 6-phosphate => D-Glucose 1-phosphate. D-Glucose 1-phosphate <=> alpha-D-Glucose 6-phosphate (R00959, EC 5.4.2.2). Catalysed by phosphoglucomutase: pgm (KPS_000327); phosphomannomutase / phosphoglucomutase: KPS_003103.
Step 3: D-Glucose 1-phosphate => UDP-glucose. UTP + D-Glucose 1-phosphate <=> Diphosphate + UDP-glucose (R00289, EC 2.7.7.9). Catalysed by UTP--glucose-1-phosphate uridylyltransferase: galU (KPS_000078), KPS_003629.

GDP-Man biosynthesis, Fru-6P => GDP-Man (module M01000, complete in this genome)
Step 1: D-Fructose 6-phosphate <=> D-Mannose 6-phosphate. D-Mannose 6-phosphate <=> D-Fructose 6-phosphate (R00772, EC 5.3.1.8). Catalysed by mannose-1-phosphate guanylyltransferase / mannose-6-phosphate isomerase: KPS_003123.
Step 2: D-Mannose 6-phosphate <=> D-Mannose 1-phosphate (R01818, EC 5.4.2.8). Catalysed by phosphomannomutase / phosphoglucomutase: KPS_003103.
Step 3: D-Mannose 1-phosphate => GDP-mannose. GTP + D-Mannose 1-phosphate <=> Diphosphate + GDP-mannose (R00885, EC 2.7.7.13). Catalysed by mannose-1-phosphate guanylyltransferase / mannose-6-phosphate isomerase: KPS_003123.

UDP-GlcA/GalA biosynthesis, UDP-Glc => UDP-GlcA => UDP-GalA (module M00999, complete in this genome)
Step 1: UDP-glucose => UDP-glucuronate. UDP-glucose + H2O + 2 NAD+ <=> UDP-glucuronate + 2 NADH + 2 H+ (R00286, EC 1.1.1.22). Catalysed by UDPglucose 6-dehydrogenase: KPS_000381.
Step 2: UDP-glucuronate <=> UDP-D-galacturonate (R01385, EC 5.1.3.6). Catalysed by UDP-glucuronate 4-epimerase: KPS_002289.

UDP-Galf biosynthesis, UDP-Glc => UDP-Galf (module M01004, complete in this genome)
Step 1: UDP-glucose <=> UDP-alpha-D-galactose (R00291, EC 5.1.3.2). Catalysed by UDP-glucose 4-epimerase: galE (KPS_000159).
Step 2: UDP-alpha-D-galactose <=> UDP-alpha-D-galactofuranose (R00505, EC 5.4.99.9). Catalysed by UDP-galactopyranose mutase: KPS_002176.

GDP-DDmanHep biosynthesis, sedoheptulose-7P => GDP-DDmanHep (module M01028, partly present)
Step 1: Sedoheptulose 7-phosphate <=> D-glycero-alpha-D-manno-Heptose 7-phosphate (R09769, EC 5.3.1.28). Catalysed by D-sedoheptulose 7-phosphate isomerase: KPS_000704.
Step 2: D-glycero-alpha-D-manno-Heptose 7-phosphate => D-glycero-alpha-D-manno-Heptose 1,7-bisphosphate. Reaction R09770.
Step 3: D-glycero-alpha-D-manno-Heptose 1,7-bisphosphate => D-glycero-alpha-D-manno-Heptose 1-phosphate. D-glycero-alpha-D-manno-Heptose 1,7-bisphosphate + H2O <=> D-glycero-alpha-D-manno-Heptose 1-phosphate + Orthophosphate (R09771, EC 3.1.3.83). Catalysed by D-glycero-D-manno-heptose 1,7-bisphosphate phosphatase: KPS_003591.
Step 4: D-glycero-alpha-D-manno-Heptose 1-phosphate => GDP-D-glycero-alpha-D-manno-heptose. Reaction R09772.

CDP-Abe biosynthesis, Glc-1P => CDP-Abe (module M01030, partly present)
Step 1: D-Glucose 1-phosphate => CDP-glucose. CTP + D-Glucose 1-phosphate <=> Diphosphate + CDP-glucose (R00956, EC 2.7.7.33). Catalysed by glucose-1-phosphate cytidylyltransferase: rfbF (KPS_002154).
Step 2: CDP-glucose => CDP-4-dehydro-6-deoxy-D-glucose. CDP-glucose <=> CDP-4-dehydro-6-deoxy-D-glucose + H2O (R02426, EC 4.2.1.45). Catalysed by CDP-glucose 4,6-dehydratase: rfbG (KPS_002155).
Step 3: CDP-4-dehydro-6-deoxy-D-glucose => CDP-4-dehydro-3,6-dideoxy-D-glucose. Reaction R03391 or R03392.
Step 4: CDP-4-dehydro-3,6-dideoxy-D-glucose => CDP-abequose. Reaction R08711.

Further reactions
  UDP-N-acetyl-alpha-D-glucosamine => UDP-2-acetamido-2,6-dideoxy-beta-L-arabino-hexos-4-ulose. UDP-N-acetyl-alpha-D-glucosamine <=> UDP-2-acetamido-2,6-dideoxy-beta-L-arabino-hexos-4-ulose + H2O (R09697, EC 4.2.1.115). Catalysed by UDP-N-acetylglucosamine 4,6-dehydratase: KPS_000839.
  GDP-mannose => GDP-4-dehydro-6-deoxy-D-mannose. GDP-mannose <=> GDP-4-dehydro-6-deoxy-D-mannose + H2O (R00888, EC 4.2.1.47). Catalysed by GDPmannose 4,6-dehydratase: gmd (KPS_003131).
  UDP-glucuronate => UDP-D-xylose. UDP-glucuronate <=> UDP-D-xylose + CO2 (R01384, EC 4.1.1.35). Catalysed by UDP-glucuronate decarboxylase: KPS_001589.
  N,N'-Diacetyllegionaminate => CMP-N,N'-diacetyllegionaminate. CTP + N,N'-Diacetyllegionaminate <=> CMP-N,N'-diacetyllegionaminate + Diphosphate (R10182, EC 2.7.7.82). Catalysed by CMP-N,N'-diacetyllegionaminic acid synthase: KPS_002087.
  UDP-N-acetyl-alpha-D-glucosamine <=> UDP-N-acetyl-D-mannosamine (R00420, EC 5.1.3.14). Catalysed by UDP-N-acetylglucosamine 2-epimerase (non-hydrolysing): KPS_003060.
  alpha-D-Glucose 6-phosphate <=> D-Fructose 6-phosphate (R13199, EC 5.3.1.9). Catalysed by glucose-6-phosphate isomerase: KPS_002517.

Modules complete in this genome
  CMP-KDO biosynthesis, ribulose-5P => CMP-KDO (M00063)
  ADP-LDmanHep biosynthesis, sedoheptulose-7P => ADP-LDmanHep (M00064)
  UDP-Glc biosynthesis, Glc => UDP-Glc (M00549)
  dTDP-L-Rha biosynthesis, Glc-1P => dTDP-L-Rha (M00793)
  UDP-GlcNAc biosynthesis, prokaryotes, Fru-6P => UDP-GlcNAc (M00909)
  UDP-MurNAc biosynthesis, Fru-6P => UDP-MurNAc (M00995)
  UDP-GalNAcA biosynthesis, UDP-GlcNAc => UDP-GalNAcA (M01036)
  UDP-GlcA/GalA biosynthesis, UDP-Glc => UDP-GlcA => UDP-GalA (M00999)
  UDP-Galf biosynthesis, UDP-Glc => UDP-Galf (M01004)
  GDP-Man biosynthesis, Fru-6P => GDP-Man (M01000)
